One carbon pool by folate in an organism or community that the file does not name
Subsystem of SRR9206394.asm1 (Gibbons-Lab/2021_microbiome_course_data), a genome-scale metabolic model of an organism or community that the file does not name. It holds 3 reactions and 4 genes.
The model file names no subsystems; reactions are grouped by the subsystem or pathway that their identifiers have in BiGG, VMH, KEGG or MetaCyc, so a group may be only a fragment of its pathway.

1. Dihydrofolate reductase (NAD+) (DHFR2i), EC 1.5.1.3
   7,8-Dihydrofolate + H+ + NADH → NAD+ + 5,6,7,8-Tetrahydrofolate  (cytosol)
   Genes: k141_85_282
   KEGG R00936; MetaNetX MNXR97402

2. Glycine cleavage complex (GCCb), EC 2.1.2.10
   S Aminomethyldihydrolipoylprotein CH6NS2X + 5,6,7,8-Tetrahydrofolate → Dihydrolipolprotein H2S2X + 5,10-Methylenetetrahydrofolate + Ammonium  (cytosol)
   Genes: k141_93_67 or (k141_56_29 and k141_93_67)
   KEGG R04125; MetaNetX MNXR100068

3. FGFT_1
   N1-(5-Phospho-D-ribosyl)glycinamide + H2O + 5,10-Methenyltetrahydrofolate → N2-Formyl-N1-(5-phospho-D-ribosyl)glycinamide + 2 H+ + 5,6,7,8-Tetrahydrofolate  (cytosol)
   Genes: k141_59_16

Genes: k141_85_282, k141_59_16, k141_93_67, k141_56_29